Cell wall biosynthesis in Bacillus cereus HuB2 9
Subsystem of AGORA2 Bacillus cereus HuB2 9, a genome-scale metabolic model of Bacillus cereus HuB2 9, version 2.01. It holds 79 reactions and 63 genes.

1. dTDP-4-amino-4,6-dideoxy-D-glucose ammonia-lyase(dTDP-3-oxo-4,6-dideoxy-D-glucose-forming) (ADDGAL)
   dTDP-4-amino-4,6-dideoxy-D-galactose <=> dTDP-3-oxo-4,6-dideoxy-D-glucose + Ammonium  (cytosol)
   Genes: WP_001225458.1 or WP_000960299.1 or IGI_RS22575

2. R07384 (CDPEAS)
   CMP + 2 H+ + Plasmenylethanolamine <=> 1-Alkenyl-2-acylglycerol + CDP-ethanolamine(1-)  (cytosol)
   Genes: WP_000893065.1 or IGI_RS08110

3. Plasmenylethanolamine ethanolamine phosphohydrolase (PLASMETHAPH)
   H2O + Plasmenylethanolamine <=> 1-Alkenyl-2-acylglycerol + O-phosphonatoethanaminium(1-)  (cytosol)
   Genes: WP_000731002.1

4. CDP-glycerol polyglycerophosphate glycerophosphotransferase (CDPGLYCGPT)
   N-Acetyl-beta-D-mannosaminyl-1,4-N-acetyl-D- glucosaminyldiphosphoundecaprenol + 45 CDPglycerol <=> 45 CMP + 45 H+ + Prenol-45n teichoic acid  (cytosol)

5. D-alanine-polyphosphoribitol ligase (ALAPGPL)
   45 D-alanine + 45 ATP + Prenol-45n teichoic acid => 45 AMP + 45 H2O + 45 Diphosphate + Prenol-45n teichoic acid-alanine substituted  (cytosol)
   Genes: (IGI_RS20405 or IGI_RS13265) and IGI_RS20390 and (WP_000807310.1 or IGI_RS20400) and IGI_RS20395

6. Teichoic acid D-alanine substituted export (TECAAE)
   Peptidoglycan polymer (n-1 subunits) + Prenol-45n teichoic acid-alanine substituted <=> glycerol teichoic acid (n=45), linked, D-ala substituted + Undecaprenyl phosphate  (cytosol)

7. UDP-N-acetylglucosamine:undecaprenylphosphate N-acetylglucosamine -1-phosphate transferase (ACGAMT), EC 2.7.8.33
   UDP-N-acetyl-alpha-D-glucosamine(2-) + Undecaprenyl phosphate => UMP + Undecaprenyl diphospho N-acetyl-glucosamine  (cytosol)
   Genes: IGI_RS01860

8. Minor teichoic acid synthesis (n=30) (TECA4S)
   H2O + 30 UDP-N-acetyl-D-galactosamine(2-) + 30 UDPglucose <=> minor teichoic acid (acetylgalactosamine glucose phosphate, n=30) + 30 UDP + 30 UMP  (cytosol)

9. phospho-N-acetylmuramoyl-pentapeptide-transferase (gamma-glutamate) (PAPPT2), EC 2.7.8.13
   UDP-N-acetylmuramoyl-L-alanyl-gamma-D-glutamyl-L-lysyl-D-alanyl-D-alanine + Undecaprenyl phosphate => Undecaprenyl-diphospho-N-acetylmuramoyl-L-alanyl-gamma-D-glutamyl-L-lysyl-D-alanyl-D-alanine + UMP  (cytosol)
   Genes: WP_000893065.1 or IGI_RS08110

10. UDP-N-acetylglucosamine-N-acetylmuramyl-(pentapeptide)pyrophosphoryl-undecaprenol N-acetylglucosamine transferase (UAGPT2), EC 2.4.1.227
   Undecaprenyl-diphospho-N-acetylmuramoyl-L-alanyl-gamma-D-glutamyl-L-lysyl-D-alanyl-D-alanine + UDP-N-acetyl-alpha-D-glucosamine(2-) => H+ + Undecaprenyl-diphospho-N-acetylmuramoyl-(N-acetylglucosamine)-L-alanyl-gamma-D-glutamyl-L-lysyl-D-alanyl-D-alanine + UDP  (cytosol)
   Genes: IGI_RS08125 or IGI_RS08950 or WP_000724783.1 or WP_001265419.1 or IGI_RS06385 or WP_001035077.1

11. glutamine synthetase (uaaGgla) (GLNSP2), EC 6.3.1.2
   ATP + Ammonium + Undecaprenyl-diphospho-N-acetylmuramoyl-(N-acetylglucosamine)-L-alanyl-gamma-D-glutamyl-L-lysyl-D-alanyl-D-alanine => ADP + H+ + phosphate + Undecaprenyl-diphospho-N-acetylmuramoyl-(N-acetylglucosamine)-L-alanyl-D-isoglutaminyl-L-lysyl-D-alanyl-D-alanine  (cytosol)
   Genes: IGI_RS09190

12. phospho-N-acetylmuramoyl-pentapeptide-transferase (meso-2,6-diaminopimelate) (PAPPT3), EC 2.7.8.13
   Undecaprenyl phosphate + UDP-N-acetylmuramoyl-L-alanyl-D-glutamyl-meso-2,6-diaminopimeloyl-D-alanyl-D-alanine => Undecaprenyl-diphospho-N-acetylmuramoyl-L-alanyl-D-glutamyl-meso-2,6-diaminopimeloyl-D-alanyl-D-alanine + UMP  (cytosol)
   Genes: IGI_RS08110 or WP_000893065.1

13. UDP-N-acetylglucosamine-N-acetylmuramyl-(pentapeptide)pyrophosphoryl-undecaprenol N-acetylglucosamine transferase (UAGPT3), EC 2.4.1.227
   UDP-N-acetyl-alpha-D-glucosamine(2-) + Undecaprenyl-diphospho-N-acetylmuramoyl-L-alanyl-D-glutamyl-meso-2,6-diaminopimeloyl-D-alanyl-D-alanine => H+ + Undecaprenyl-diphospho-N-acetylmuramoyl-(N-acetylglucosamine)-L-ala-D-glu-meso-2,6-diaminopimeloyl-D-ala-D-ala + UDP  (cytosol)
   Genes: WP_001035077.1 or IGI_RS06385 or WP_001265419.1 or WP_000724783.1 or IGI_RS08125 or IGI_RS08950

14. glutamine synthetase (uaagmda) (GLNSP3), EC 6.3.1.2
   ATP + Ammonium + Undecaprenyl-diphospho-N-acetylmuramoyl-(N-acetylglucosamine)-L-ala-D-glu-meso-2,6-diaminopimeloyl-D-ala-D-ala => ADP + H+ + phosphate + Undecaprenyl-diphospho-N-acetylmuramoyl-(N-acetylglucosamine)-L-alanyl-D-glutaminyl-meso-2,6-diaminopimeloyl-D-alanyl-D-alanine  (cytosol)
   Genes: IGI_RS09190

15. Peptidoglycan subunit synthesis (PEPGLY)
   Peptidoglycan polymer (n-1 subunits) + H+ + Undecaprenyl-diphospho-N-acetylmuramoyl-(N-acetylglucosamine)-L-ala-D-glu-meso-2,6-diaminopimeloyl-D-ala-D-ala => Peptidoglycan polymer (n subunits) + CO2 + Undecaprenyl diphosphate  (cytosol)
   Genes: IGI_RS21850 or IGI_RS16725 or IGI_RS00980 or IGI_RS19980 or IGI_RS19510 or IGI_RS15765

16. undecaprenyl-diphosphatase (UDCPDP), EC 3.6.1.27
   H2O + Undecaprenyl diphosphate => H+ + phosphate + Undecaprenyl phosphate  (cytosol)
   Genes: WP_000796245.1 or WP_000010590.1 or IGI_RS23595 or WP_001110147.1 or WP_001279967.1 or IGI_RS13940 or IGI_RS25415 or IGI_RS20330

17. Teichoic acid glucose substituted export (TECAGE)
   Peptidoglycan polymer (n-1 subunits) + Prenol-45n teichoic acid-glucose substituted <=> glycerol teichoic acid (n=45), linked, glucose substituted + Undecaprenyl phosphate  (cytosol)

18. Teichoic acid unsubstituted export (TECAUE)
   Peptidoglycan polymer (n-1 subunits) + Prenol-45n teichoic acid <=> glycerol teichoic acid (n=45), linked, unsubstituted + Undecaprenyl phosphate  (cytosol)

19. Polyglycerol-phosphate alpha-glucosyltransferase (PGPGT)
   Prenol-45n teichoic acid + 45 UDPglucose <=> 45 H+ + Prenol-45n teichoic acid-glucose substituted + 45 UDP  (cytosol)
   Genes: IGI_RS00755

20. Ethanolamine ammonia-lyase (ETHAAL), EC 4.3.1.7
   Ethanolamine => Acetaldehyde + Ammonium  (cytosol)
   Genes: WP_000610752.1 or IGI_RS25360

21. glucosamine-1-phosphate N-acetyltransferase (G1PACT), EC 2.3.1.157
   Acetyl-CoA + D-Glucosamine 1-phosphate => N-Acetyl-D-glucosamine 1-phosphate + CoA + H+  (cytosol)
   Genes: 1053209.3.29_5_4.peg

22. glutamine synthetase (uaaAgld) (GLNSP1), EC 6.3.1.2
   ATP + Ammonium + Undecaprenyl-diphospho-N-acetylmuramoyl-(N-acetylglucosamine)-L-alanyl-D-glutamyl-L-lysyl-D-alanyl-D-alanine => ADP + H+ + phosphate + Undecaprenyl-diphospho-N-acetylmuramoyl-(N-acetylglucosamine)-L-alanyl-D-glutaminyl-L-lysyl-D-alanyl-D-alanine  (cytosol)
   Genes: IGI_RS09190

23. Hexadecanoyl(palmitoyl)-glycerol-3-phosphate O-acyltransferase (HDG3PACT)
   Glycerol 3-phosphate + fa6coa,Iso-C16:0 CoA Isohexadecanoyl-CoA <=> 1-hexadecanoyl-sn-glycerol 3-phosphate + CoA  (cytosol)
   Genes: (WP_000610842.1 or WP_000258971.1) or (IGI_RS09800 and IGI_RS08415)

24. isoheptadecanoyl-UDP-glucosyltransferase (monoglucosyl) (IHDUDPMG)
   1,2-Diisoheptadecanoyl-sn-glycerol + UDPglucose <=> H+ + Monoglucosyl-1,2 diisoheptadecanoylglycerol + UDP  (cytosol)
   Genes: IGI_RS24510

25. isoheptadecanoyl-UDP-glucosyltransferase (diglucosyl) (IHDUDPG)
   Monoglucosyl-1,2 diisoheptadecanoylglycerol + UDPglucose <=> Diglucosyl-1,2 diisoheptadecanoylglycerol + H+ + UDP  (cytosol)
   Genes: IGI_RS24510

26. isoheptadecanoyl-lipoteichoic acid synthesis (n=24), linked, unsubstituted (TECA1SI17), EC 2.7.8.12
   24 CDPglycerol + Diglucosyl-1,2 diisoheptadecanoylglycerol <=> 24 CMP + 24 H+ + Isoheptadecanoyllipoteichoic acid (n=24), linked, unsubstituted  (cytosol)

27. Isoheptadecanoyl-lipoteichoic acid synthesis n=24 linked glucose substituted (TECA2SI17)
   Isoheptadecanoyllipoteichoic acid (n=24), linked, unsubstituted + 24 UDPglucose <=> 24 H+ + Isoheptadecanoyllipoteichoic acid (n=24), linked, glucose substituted + 24 UDP  (cytosol)
   Genes: IGI_RS00755

28. Isoheptadecanoyl-lipoteichoic acid synthesis n=24 unlinked D-alanine substituted (TECA3SI17)
   24 D-alanine + 24 ATP + Isoheptadecanoyllipoteichoic acid (n=24), linked, unsubstituted => 24 AMP + 24 H2O + Isoheptadecanoyllipoteichoic acid (n=24), linked, D-alanine substituted + 24 Diphosphate  (cytosol)
   Genes: IGI_RS13265 or IGI_RS20405

29. isoheptadecanoyl-lipoteichoic acid synthesis (n=24), linked, N-acetylglucosamine substituted (TECA5SI17), EC 2.7.8.-
   Isoheptadecanoyllipoteichoic acid (n=24), linked, unsubstituted + 24 UDP-N-acetyl-alpha-D-glucosamine(2-) <=> 24 H+ + Isoheptadecanoyllipoteichoic acid (n=24), linked, N-acetyl-D-glucosamine + 24 UDP  (cytosol)
   Genes: IGI_RS01860

30. isopentadecanoyl-UDP-glucosyltransferase (monoglucosyl) (IPDUDPMG)
   1,2-Diisopentadecanoyl-sn-glycerol + UDPglucose <=> H+ + Monoglucosyl-1,2 diisopentadecanoylglycerol + UDP  (cytosol)
   Genes: IGI_RS24510

31. isopentadecanoyl-UDP-glucosyltransferase (diglucosyl) (IPDUDPG)
   Monoglucosyl-1,2 diisopentadecanoylglycerol + UDPglucose <=> Diglucosyl-1,2 diisopentadecanoylglycerol + H+ + UDP  (cytosol)
   Genes: IGI_RS24510

32. isotetradecanoyl-UDP-glucosyltransferase (monoglucosyl) (ITDUDPMG)
   1,2-Diisotetradecanoyl-sn-glycerol + UDPglucose <=> H+ + Monoglucosyl-1,2 diisotetradecanoylglycerol + UDP  (cytosol)
   Genes: IGI_RS24510

33. isotetradecanoyl-UDP-glucosyltransferase (diglucosyl) (ITDUDPG)
   Monoglucosyl-1,2 diisotetradecanoylglycerol + UDPglucose <=> Diglucosyl-1,2 diisotetradecanoylglycerol + H+ + UDP  (cytosol)
   Genes: IGI_RS24510

34. isohexadecanoyl-UDP-glucosyltransferase (monoglucosyl) (IXDUDPMG)
   1,2-Diisohexadecanoyl-sn-glycerol + UDPglucose <=> H+ + Monoglucosyl-1,2 diisohexadecanoylglycerol + UDP  (cytosol)
   Genes: IGI_RS24510

35. isohexadecanoyl-UDP-glucosyltransferase (diglucosyl) (IXDUDPG)
   Monoglucosyl-1,2 diisohexadecanoylglycerol + UDPglucose <=> Diglucosyl-1,2 diisohexadecanoylglycerol + H+ + UDP  (cytosol)
   Genes: IGI_RS24510

36. Myristoyl-UDP-glucosyltransferase monoglucosyl (MUDPMGT)
   1,2-Diacyl-sn-glycerol (ditetradecanoyl, n-C14:0) + UDPglucose <=> H+ + Monoglucosyl-1,2 dimyristoylglycerol + UDP  (cytosol)
   Genes: IGI_RS24510

37. Myristoyl-UDP-glucosyltransferase diglucosyl (MUDPDGT)
   Monoglucosyl-1,2 dimyristoylglycerol + UDPglucose <=> Diglucosyl-1,2 dimyristoylglycerol + H+ + UDP  (cytosol)
   Genes: IGI_RS24510

38. phosphoglucosamine mutase (PGAMT), EC 5.4.2.10
   D-Glucosamine 1-phosphate <=> D-Glucosamine 6-phosphate  (cytosol)
   Genes: 1053209.3.5242_3.peg

39. Palmitoyl-UDP-glucosyltransferase monoglucosyl (PUDPMGT)
   1,2-Diacyl-sn-glycerol (dihexadecanoyl, n-C16:0) + UDPglucose <=> H+ + Monoglucosyl-1,2 dipalmitoylglycerol + UDP  (cytosol)
   Genes: IGI_RS24510

40. Palmitoyl-UDP-glucosyltransferase diglucosyl (PUDPDGT)
   Monoglucosyl-1,2 dipalmitoylglycerol + UDPglucose <=> Diglucosyl-1,2 dipalmitoylglycerol + H+ + UDP  (cytosol)
   Genes: IGI_RS24510

41. Stearoyl-glycerol-3-phosphate O-acyltransferase (SGAT)
   Glycerol 3-phosphate + Stearoyl-CoA (n-C18:0CoA) => 1-octadecanoyl-sn-glycerol 3-phosphate + CoA  (cytosol)
   Genes: (WP_000610842.1 or WP_000258971.1) or (IGI_RS09800 and IGI_RS08415)

42. Stearoyl-UDP-glucosyltransferase monoglucosyl (SUDPMGT)
   1,2-Diacyl-sn-glycerol (dioctadecanoyl, n-C18:0) + UDPglucose => H+ + Monoglucosyl-1,2 distearoylglycerol + UDP  (cytosol)
   Genes: IGI_RS24510

43. Stearoyl-UDP-glucosyltransferase diglucosyl (SUDPDGT)
   Monoglucosyl-1,2 distearoylglycerol + UDPglucose => Diglucosyl-1,2 distearoylglycerol + H+ + UDP  (cytosol)
   Genes: IGI_RS24510

44. stearoyl-lipoteichoic acid synthesis (n=24), linked, unsubstituted (TECA1S180), EC 2.7.8.12
   24 CDPglycerol + Diglucosyl-1,2 distearoylglycerol <=> 24 CMP + 24 H+ + Stearoyllipoteichoic acid (n=24), linked, unsubstituted  (cytosol)

45. Stearoyl-lipoteichoic acsd synthesis n=24 linked glucose substituted (TECA2S180)
   Stearoyllipoteichoic acid (n=24), linked, unsubstituted + 24 UDPglucose <=> 24 H+ + Stearoyllipoteichoic acid (n=24), linked, glucose substituted + 24 UDP  (cytosol)
   Genes: IGI_RS00755

46. Stearoyl-lipoteichoic acid synthesis n=24 unlinked D-alanine substituted (TECA3S180)
   24 D-alanine + 24 ATP + Stearoyllipoteichoic acid (n=24), linked, unsubstituted => 24 AMP + 24 H2O + 24 Diphosphate + Stearoyllipoteichoic acid (n=24), linked, D-alanine substituted  (cytosol)
   Genes: IGI_RS20405 or IGI_RS13265

47. stearoyl-lipoteichoic acid synthesis (n=24), linked, N-acetylglucosamine substituted (TECA5S180), EC 2.7.8.-
   Stearoyllipoteichoic acid (n=24), linked, unsubstituted + 24 UDP-N-acetyl-alpha-D-glucosamine(2-) <=> 24 H+ + Stearoyllipoteichoic acid (n=24), linked, N-acetyl-D-glucosamine + 24 UDP  (cytosol)
   Genes: IGI_RS01860

48. Tetradecanoyl-CoA(myristoyl)-glycerol-3-phosphate O-acyltransferase (TDG3PACT)
   Glycerol 3-phosphate + Tetradecanoyl-CoA (n-C14:0CoA) <=> 1-tetradecanoyl-sn-glycerol 3-phosphate + CoA  (cytosol)
   Genes: (WP_000610842.1 or WP_000258971.1) or (IGI_RS08415 and IGI_RS09800)

49. DTDP-4-Dehydrorhamnose 3, 5-Epimerase (TDPDRE), EC 5.1.3.13
   dTDP-4-dehydro-6-deoxy-alpha-D-glucose(2-) => dTDP-4-dehydro-6-deoxy-L-mannose(2-)  (cytosol)
   Genes: IGI_RS21210 or WP_000869430.1

50. anteisoheptadecanoyl-lipoteichoic acid synthesis (n=24), linked, unsubstituted (TECA1SAI17), EC 2.7.8.12
   24 CDPglycerol + Diglucosyl-1,2 dianteisoheptadecanoylglycerol <=> Anteisoheptadecanoyllipoteichoic acid (n=24), linked, unsubstituted + 24 CMP + 24 H+  (cytosol)

51. Anteisoheptadecanoyl-lipoteichoic acid synthesis n=24 linked glucose substituted (TECA2SAI17)
   Anteisoheptadecanoyllipoteichoic acid (n=24), linked, unsubstituted + 24 UDPglucose <=> Anteisoheptadecanoyllipoteichoic acid (n=24), linked, glucose substituted + 24 H+ + 24 UDP  (cytosol)
   Genes: IGI_RS00755

52. Anteisoheptadecanoyl-lipoteichoic acid synthesis n=24 unlinked D-alanine substituted (TECA3SAI17)
   Anteisoheptadecanoyllipoteichoic acid (n=24), linked, unsubstituted + 24 D-alanine + 24 ATP => Anteisoheptadecanoyllipoteichoic acid (n=24), linked, D-alanine substituted + 24 AMP + 24 H2O + 24 Diphosphate  (cytosol)
   Genes: IGI_RS13265 or IGI_RS20405

53. anteisoheptadecanoyl-lipoteichoic acid synthesis (n=24), linked, N-acetylglucosamine substituted (TECA5SAI17), EC 2.7.8.-
   Anteisoheptadecanoyllipoteichoic acid (n=24), linked, unsubstituted + 24 UDP-N-acetyl-alpha-D-glucosamine(2-) <=> Anteisoheptadecanoyllipoteichoic acid (n=24), linked, N-acetyl-D-glucosamine + 24 H+ + 24 UDP  (cytosol)
   Genes: IGI_RS01860

54. Myristoyl-lipoteichoic acid synthesis n=24 linked glucose substituted (TECA2S140)
   Myristoyllipoteichoic acid (n=24), linked, unsubstituted + 24 UDPglucose <=> 24 H+ + Myristoyllipoteichoic acid (n=24), linked, glucose substituted + 24 UDP  (cytosol)
   Genes: IGI_RS00755

55. Palmitoyl-lipoteichoic acid synthesis n=24 linked glucose substituted (TECA2S160)
   Palmitoyllipoteichoic acid (n=24), linked, unsubstituted + 24 UDPglucose <=> 24 H+ + Palmitoyllipoteichoic acid (n=24), linked, glucose substituted + 24 UDP  (cytosol)
   Genes: IGI_RS00755

56. Anteisopentadecanoyl-lipoteichoic acid synthesis n=24 linked glucose substituted (TECA2SAI15)
   Anteisopentadecanoyllipoteichoic acid (n=24), linked, unsubstituted + 24 UDPglucose <=> Anteisopentadecanoyllipoteichoic acid (n=24), linked, glucose substituted + 24 H+ + 24 UDP  (cytosol)
   Genes: IGI_RS00755

57. Isotetradecanoyl-lipoteichoic acid synthesis n=24 linked glucose substituted (TECA2SI14)
   Isotetradecanoyllipoteichoic acid (n=24), linked, unsubstituted + 24 UDPglucose <=> 24 H+ + Isotetradecanoyllipoteichoic acid (n=24), linked, glucose substituted + 24 UDP  (cytosol)
   Genes: IGI_RS00755

58. Isopentadecanoyl-lipoteichoic acid synthesis n=24 linked glucose substituted (TECA2SI15)
   Isopentadecanoyllipoteichoic acid (n=24), linked, unsubstituted + 24 UDPglucose <=> 24 H+ + Isopentadecanoyllipoteichoic acid (n=24), linked, glucose substituted + 24 UDP  (cytosol)
   Genes: IGI_RS00755

59. Isohexadecanoyl-lipoteichoic acid synthesis n=24 linked glucose substituted (TECA2SI16)
   Isohexadecanoyllipoteichoic acid (n=24), linked, unsubstituted + 24 UDPglucose <=> 24 H+ + Isohexadecanoyllipoteichoic acid (n=24), linked, glucose substituted + 24 UDP  (cytosol)
   Genes: IGI_RS00755

60. Myristoyl-lipoteichoic acid synthesis n=24 unlinked D-alanine substituted (TECA3S140)
   24 D-alanine + 24 ATP + Myristoyllipoteichoic acid (n=24), linked, unsubstituted => 24 AMP + 24 H2O + Myristoyllipoteichoic acid (n=24), linked, D-alanine substituted + 24 Diphosphate  (cytosol)
   Genes: IGI_RS20405 or IGI_RS13265

61. Palmitoyl-lipoteichoic acid synthesis n=24 unlinked D-alanine substituted (TECA3S160)
   24 D-alanine + 24 ATP + Palmitoyllipoteichoic acid (n=24), linked, unsubstituted => 24 AMP + 24 H2O + Palmitoyllipoteichoic acid (n=24), linked, D-alanine substituted + 24 Diphosphate  (cytosol)
   Genes: IGI_RS20405 or IGI_RS13265

62. Anteisopentadecanoyl-lipoteichoic acid synthesis n=24 unlinked D-alanine substituted (TECA3SAI15)
   Anteisopentadecanoyllipoteichoic acid (n=24), linked, unsubstituted + 24 D-alanine + 24 ATP => Anteisopentadecanoyllipoteichoic acid (n=24), linked, D-alanine substituted + 24 AMP + 24 H2O + 24 Diphosphate  (cytosol)
   Genes: IGI_RS20405 or IGI_RS13265

63. Isotetradecanoyl-lipoteichoic acid synthesis n=24 unlinked D-alanine substituted (TECA3SI14)
   24 D-alanine + 24 ATP + Isotetradecanoyllipoteichoic acid (n=24), linked, unsubstituted => 24 AMP + 24 H2O + Isotetradecanoyllipoteichoic acid (n=24), linked, D-alanine substituted + 24 Diphosphate  (cytosol)
   Genes: IGI_RS20405 or IGI_RS13265

64. Isopentadecanoyl-lipoteichoic acid synthesis n=24 unlinked D-alanine substituted (TECA3SI15)
   24 D-alanine + 24 ATP + Isopentadecanoyllipoteichoic acid (n=24), linked, unsubstituted => 24 AMP + 24 H2O + Isopentadecanoyllipoteichoic acid (n=24), linked, D-alanine substituted + 24 Diphosphate  (cytosol)
   Genes: IGI_RS20405 or IGI_RS13265

65. Isohexadecanoyl-lipoteichoic acid synthesis n=24 unlinked D-alanine substituted (TECA3SI16)
   24 D-alanine + 24 ATP + Isohexadecanoyllipoteichoic acid (n=24), linked, unsubstituted => 24 AMP + 24 H2O + Isohexadecanoyllipoteichoic acid (n=24), linked, D-alanine substituted + 24 Diphosphate  (cytosol)
   Genes: IGI_RS13265 or IGI_RS20405

66. myristoyl-lipoteichoic acid synthesis (n=24), linked, N-acetylglucosamine substituted (TECA5S140), EC 2.7.8.-
   Myristoyllipoteichoic acid (n=24), linked, unsubstituted + 24 UDP-N-acetyl-alpha-D-glucosamine(2-) <=> 24 H+ + Myristoyllipoteichoic acid (n=24), linked, N-acetyl-D-glucosamine + 24 UDP  (cytosol)
   Genes: IGI_RS01860

67. palmitoyl-lipoteichoic acid synthesis (n=24), linked, N-acetylglucosamine substituted (TECA5S160), EC 2.7.8.-
   Palmitoyllipoteichoic acid (n=24), linked, unsubstituted + 24 UDP-N-acetyl-alpha-D-glucosamine(2-) <=> 24 H+ + Palmitoyllipoteichoic acid (n=24), linked, N-acetyl-D-glucosamine + 24 UDP  (cytosol)
   Genes: IGI_RS01860

68. anteisopentadecanoyl-lipoteichoic acid synthesis (n=24), linked, N-acetylglucosamine substituted (TECA5SAI15), EC 2.7.8.-
   Anteisopentadecanoyllipoteichoic acid (n=24), linked, unsubstituted + 24 UDP-N-acetyl-alpha-D-glucosamine(2-) <=> Anteisopentadecanoyllipoteichoic acid (n=24), linked, N-acetyl-D-glucosamine + 24 H+ + 24 UDP  (cytosol)
   Genes: IGI_RS01860

69. isotetradecanoyl-lipoteichoic acid synthesis (n=24), linked, N-acetylglucosamine substituted (TECA5SI14), EC 2.7.8.-
   Isotetradecanoyllipoteichoic acid (n=24), linked, unsubstituted + 24 UDP-N-acetyl-alpha-D-glucosamine(2-) <=> 24 H+ + Isotetradecanoyllipoteichoic acid (n=24), linked, N-acetyl-D-glucosamine + 24 UDP  (cytosol)
   Genes: IGI_RS01860

70. isopentadecanoyl-lipoteichoic acid synthesis (n=24), linked, N-acetylglucosamine substituted (TECA5SI15), EC 2.7.8.-
   Isopentadecanoyllipoteichoic acid (n=24), linked, unsubstituted + 24 UDP-N-acetyl-alpha-D-glucosamine(2-) <=> 24 H+ + Isopentadecanoyllipoteichoic acid (n=24), linked, N-acetyl-D-glucosamine + 24 UDP  (cytosol)
   Genes: IGI_RS01860

71. isohexadecanoyl-lipoteichoic acid synthesis (n=24), linked, N-acetylglucosamine substituted (TECA5SI16), EC 2.7.8.-
   Isohexadecanoyllipoteichoic acid (n=24), linked, unsubstituted + 24 UDP-N-acetyl-alpha-D-glucosamine(2-) <=> 24 H+ + Isohexadecanoyllipoteichoic acid (n=24), linked, N-acetyl-D-glucosamine + 24 UDP  (cytosol)
   Genes: IGI_RS01860

72. UDP-N-acetylenolpyruvoylglucosamine reductase (UAPGR), EC 1.1.1.158
   H+ + NADPH + UDP-N-acetyl-3-O-(1-carboxyvinyl)-D-glucosamine => NADP+ + UDP-N-acetylmuramate  (cytosol)
   Genes: IGI_RS19115 or WP_001057110.1 or WP_000437055.1 or WP_000946323.1 or IGI_RS02350 or IGI_RS08130

73. UDP-N-acetylmuramoyl-L-alanine synthetase (UAMAS), EC 6.3.2.8
   L-alanine + ATP + UDP-N-acetylmuramate => ADP + H+ + phosphate + UDP-N-acetylmuramoyl-L-alanine  (cytosol)
   Genes: IGI_RS04230 or WP_000012508.1

74. UDP-N-acetylmuramoyl-L-alanyl-D-glutamate synthetase (UAMAGS), EC 6.3.2.9
   ATP + D-Glutamate + UDP-N-acetylmuramoyl-L-alanine => ADP + H+ + phosphate + UDP-N-acetylmuramoyl-L-alanyl-D-glutamate  (cytosol)
   Genes: WP_000860109.1 or IGI_RS08115

75. UDP-N-acetylmuramoyl-L-alanyl-D-glutamate:L-lysine ligase (AMAGLL)
   ATP + L-lysine + UDP-N-acetylmuramoyl-L-alanyl-D-glutamate <=> ADP + H+ + phosphate + UDP-N-acetylmuramoyl-L-alanyl-alpha-D-glutamyl-L-lysine  (cytosol)
   Genes: WP_000656841.1 or IGI_RS06320

76. UDP-N-acetylmuramoyl-L-alanyl-D-glutamyl-meso-2,6-diaminopimelate synthetase (UAAGDS), EC 6.3.2.13
   meso-2,6-Diaminoheptanedioate + ATP + UDP-N-acetylmuramoyl-L-alanyl-D-glutamate => ADP + H+ + phosphate + UDP-N-acetylmuramoyl-L-alanyl-D-gamma-glutamyl-meso-2,6-diaminopimelate  (cytosol)
   Genes: IGI_RS08105

77. UDP-N-acetylmuramoyl-L-alanyl-D-glutamyl-meso-2,6-diaminopimeloyl-D-alanyl-D-alanine synthetase (UGMDDS), EC 6.3.2.15
   D-Alanyl-D-alanine + ATP + UDP-N-acetylmuramoyl-L-alanyl-D-gamma-glutamyl-meso-2,6-diaminopimelate => ADP + H+ + phosphate + UDP-N-acetylmuramoyl-L-alanyl-D-glutamyl-meso-2,6-diaminopimeloyl-D-alanyl-D-alanine  (cytosol)
   Genes: IGI_RS14455

78. Undecaprenyl diphosphate synthase (UDCPDPS), EC 2.5.1.31
   Farnesyl diphosphate + 8 Isopentenyl diphosphate => 8 Diphosphate + Undecaprenyl diphosphate  (cytosol)
   Genes: IGI_RS08565

79. URFGTT, EC 2.1.1.-
   2-Octaprenyl-6-methoxy-1,4-benzoquinone + S-Adenosyl-L-methionine => 2-Octaprenyl-3-methyl-6-methoxy-1,4-benzoquinone + S-Adenosyl-L-homocysteine + H+  (cytosol)
   Genes: 1053209.3.3440_13.peg or 1053209.3.3987_13.peg